Acidaminococcus fermentans DSM 20731 (complicatedZ/CGP): Transport, Inner Membrane
Organism: Acidaminococcus fermentans DSM 20731
57 reactions and 7 genes.
The model file names no subsystems; reactions are grouped by the subsystem or pathway that their identifiers have in BiGG, VMH, KEGG or MetaCyc, so a group may be only a fragment of its pathway.

1. Adenosylcobalamin transport via ABC system, periplasmatic
   Adenosylcobalamin [periplasm] + ATP [cytosol] + H2O [cytosol] => Adenosylcobalamin [cytosol] + ADP [cytosol] + H+ [cytosol] + phosphate [cytosol]

2. L-alanine transport in via proton symport, periplasmatic
   L-alanine [periplasm] + H+ [periplasm] => L-alanine [cytosol] + H+ [cytosol]

3. Alanine-Sodium Symporter, periplasmatic
   L-alanine [periplasm] + Sodium [periplasm] => L-alanine [cytosol] + Sodium [cytosol]

4. L arginine transport in via proton symport, periplasmatic
   L-arginine [periplasm] + H+ [periplasm] => L-arginine [cytosol] + H+ [cytosol]

5. L-aspartate transport via ABC system, periplasmatic, EC 3.6.3.21
   L-aspartate [periplasm] + ATP [cytosol] + H2O [cytosol] => ADP [cytosol] + L-aspartate [cytosol] + H+ [cytosol] + phosphate [cytosol]

6. L-cysteinylglycine transport via ABC system, periplasmatic
   ATP [cytosol] + L-cysteinylglycine [periplasm] + H2O [cytosol] => ADP [cytosol] + L-cysteinylglycine [cytosol] + H+ [cytosol] + phosphate [cytosol]

7. Cyanate transport via proton symport, periplasmatic
   Cyanate [periplasm] + H+ [periplasm] => Cyanate [cytosol] + H+ [cytosol]

8. Fumarate transport via proton symport (2 H), periplasmatic
   Fumarate [periplasm] + 2 H+ [periplasm] => Fumarate [cytosol] + 2 H+ [cytosol]

9. L-glutamate transport via ABC system, periplasmatic, EC 3.6.3.21
   ATP [cytosol] + L-glutamate [periplasm] + H2O [cytosol] => ADP [cytosol] + L-glutamate [cytosol] + H+ [cytosol] + phosphate [cytosol]

10. Glycine betaine transport via ABC system, periplasmatic
   ATP [cytosol] + glycine betaine [periplasm] + H2O [cytosol] => ADP [cytosol] + glycine betaine [cytosol] + H+ [cytosol] + phosphate [cytosol]

11. L-histidine transport via ABC system, periplasmatic, EC 3.6.3.21
   ATP [cytosol] + H2O [cytosol] + L-histidine [periplasm] => ADP [cytosol] + H+ [cytosol] + L-histidine [cytosol] + phosphate [cytosol]

12. H+/K+ Gastric/Non-Gastric P-ATPase And ABC ATPase, periplasmatic, EC 3.6.3.10, 3.6.3.12
   ATP [cytosol] + H2O [cytosol] + potassium [periplasm] => ADP [cytosol] + H+ [periplasm] + potassium [cytosol] + phosphate [cytosol]

13. Malate transport via proton symport (2 H), periplasmatic
   2 H+ [periplasm] + L-malate [periplasm] => 2 H+ [cytosol] + L-malate [cytosol]

14. L-methionine transport via ABC system, periplasmatic
   ATP [cytosol] + H2O [cytosol] + L-methionine [periplasm] => ADP [cytosol] + H+ [cytosol] + L-methionine [cytosol] + phosphate [cytosol]

15. nitrate transport via ABC system, periplasmatic, EC 3.6.3.26
   ATP [cytosol] + H2O [cytosol] + Nitrate [periplasm] => ADP [cytosol] + H+ [cytosol] + Nitrate [cytosol] + phosphate [cytosol]

16. nitrate transport in via proton symport, periplasmatic
   H+ [periplasm] + Nitrate [periplasm] => H+ [cytosol] + Nitrate [cytosol]

17. ornithine transport via ABC system, periplasmatic, EC 3.6.3.21
   ATP [cytosol] + H2O [cytosol] + Ornithine [periplasm] => ADP [cytosol] + H+ [cytosol] + Ornithine [cytosol] + phosphate [cytosol]

18. L-proline transport via ABC system, periplasmatic
   ATP [cytosol] + H2O [cytosol] + L-proline [periplasm] => ADP [cytosol] + H+ [cytosol] + phosphate [cytosol] + L-proline [cytosol]

19. Na+/Proline-L Symporter, periplasmatic
   Sodium [periplasm] + L-proline [periplasm] => Sodium [cytosol] + L-proline [cytosol]

20. succinate transport via proton symport (2 H), periplasmatic
   2 H+ [periplasm] + Succinate [periplasm] => 2 H+ [cytosol] + Succinate [cytosol]

21. Ethanolamine transport in via proton symport, periplasmatic
   Ethanolamine [periplasm] + H+ [periplasm] => Ethanolamine [cytosol] + H+ [cytosol]

22. D-ribose transport via ABC system, periplasmatic, EC 3.6.3.17
   ATP [cytosol] + H2O [cytosol] + D-ribose [periplasm] => ADP [cytosol] + H+ [cytosol] + phosphate [cytosol] + D-ribose [cytosol]

23. D-galactose transport via ABC system, periplasmatic, EC 3.6.3.17
   ATP [cytosol] + D-Galactose [periplasm] + H2O [cytosol] => ADP [cytosol] + D-Galactose [cytosol] + H+ [cytosol] + phosphate [cytosol]

24. D-glucose transport via ABC system, periplasmatic, EC 3.6.3.17
   ATP [cytosol] + D-glucose [periplasm] + H2O [cytosol] => ADP [cytosol] + D-glucose [cytosol] + H+ [cytosol] + phosphate [cytosol]

25. M-diaminopimelic acid ABC transport, periplasmatic
   meso-2,6-Diaminoheptanedioate [periplasm] + ATP [cytosol] + H2O [cytosol] => meso-2,6-Diaminoheptanedioate [cytosol] + ADP [cytosol] + H+ [cytosol] + phosphate [cytosol]

26. deoxyguanosine transport in via proton symport, periplasmatic
   Deoxyguanosine [periplasm] + H+ [periplasm] => Deoxyguanosine [cytosol] + H+ [cytosol]

27. deoxyinosine transport in via proton symport, periplasmatic
   Deoxyinosine [periplasm] + H+ [periplasm] => Deoxyinosine [cytosol] + H+ [cytosol]

28. deoxyuridine transport in via proton symport, periplasmatic
   Deoxyuridine [periplasm] + H+ [periplasm] => Deoxyuridine [cytosol] + H+ [cytosol]

29. cellobiose transport via PEPPyr PTS
   cellobiose [extracellular space] + Phosphoenolpyruvate [cytosol] => 6-Phospho-beta-D-glucosyl-(1,4)-D-glucose [cytosol] + Pyruvate [cytosol]
   Genes: ((Bacillus_subtilis_B_1__.RAST.CDS.333 or Bacillus_subtilis_B_1__.RAST.CDS.345 or Bacillus_subtilis_B_1__.RAST.CDS.359) and (Bacillus_subtilis_B_1__.RAST.CDS.346 or Bacillus_subtilis_B_1__.RAST.CDS.334)) or Bacillus_subtilis_B_1__.RAST.CDS.335 or Bacillus_subtilis_B_1__.RAST.CDS.344

30. L-arabinose transport via ABC system, periplasmatic, EC 3.6.3.17
   L-arabinose [periplasm] + ATP [cytosol] + H2O [cytosol] => ADP [cytosol] + L-arabinose [cytosol] + H+ [cytosol] + phosphate [cytosol]

31. calcium transport via ABC system, periplasmatic, EC 3.6.3, 3.6.3.8
   ATP [cytosol] + calcium(2+) [periplasm] + H2O [cytosol] => ADP [cytosol] + calcium(2+) [cytosol] + H+ [cytosol] + phosphate [cytosol]

32. Crotono-betaine ABC transport, periplasmatic
   ATP [cytosol] + crotonobetaine [periplasm] + H2O [cytosol] => ADP [cytosol] + crotonobetaine [cytosol] + H+ [cytosol] + phosphate [cytosol]

33. maltose transport via ABC system, periplasmatic, EC 3.6.3.19
   ATP [cytosol] + H2O [cytosol] + Maltose [periplasm] => ADP [cytosol] + H+ [cytosol] + Maltose [cytosol] + phosphate [cytosol]

34. Putrescine-ABC transport, periplasmatic, EC 3.6.3.31
   ATP [cytosol] + H2O [cytosol] + Putrescine [periplasm] => ADP [cytosol] + H+ [cytosol] + phosphate [cytosol] + Putrescine [cytosol]

35. D-xylose transport via ABC system, periplasmatic
   ATP [cytosol] + H2O [cytosol] + aldehydo-D-xylose [periplasm] => ADP [cytosol] + H+ [cytosol] + phosphate [cytosol] + aldehydo-D-xylose [cytosol]

36. Maltotriose transport via ABC system, periplasmatic, EC 3.6.3
   ATP [cytosol] + H2O [cytosol] + maltotriose [periplasm] => ADP [cytosol] + H+ [cytosol] + maltotriose [cytosol] + phosphate [cytosol]

37. 4-aminobutyrate reversible transport in via proton symport, irreversible, periplasmatic
   4-Aminobutanoate [periplasm] + H+ [periplasm] => 4-Aminobutanoate [cytosol] + H+ [cytosol]

38. sn-Glycerol 3-phosphate transport via ABC system, periplasmatic, EC 3.6.3.20
   ATP [cytosol] + Glycerol 3-phosphate [periplasm] + H2O [cytosol] => ADP [cytosol] + Glycerol 3-phosphate [cytosol] + H+ [cytosol] + phosphate [cytosol]

39. L-asparate transport via proton symport (3 H), periplasmatic
   L-aspartate [periplasm] + 3 H+ [periplasm] => L-aspartate [cytosol] + 3 H+ [cytosol]

40. L-aspartate transport in via proton symport, periplasmatic
   L-aspartate [periplasm] + H+ [periplasm] => L-aspartate [cytosol] + H+ [cytosol]

41. Succintate transport via proton symport (3 H), periplasmatic
   3 H+ [periplasm] + Succinate [periplasm] => 3 H+ [cytosol] + Succinate [cytosol]

42. L-arginine transport via ABC system, periplasmatic, EC 3.6.3.21
   L-arginine [periplasm] + ATP [cytosol] + H2O [cytosol] => ADP [cytosol] + L-arginine [cytosol] + H+ [cytosol] + phosphate [cytosol]

43. Glucose-6-phosphate transport via phosphate antiport, periplasmatic
   D-Glucose 6-phosphate [periplasm] + 2 phosphate [cytosol] => D-Glucose 6-phosphate [cytosol] + 2 phosphate [periplasm]

44. maltohexaose transport via ABC system, periplasmatic
   ATP [cytosol] + H2O [cytosol] + Maltohexaose [periplasm] => ADP [cytosol] + H+ [cytosol] + Maltohexaose [cytosol] + phosphate [cytosol]

45. Mannose-6-phosphate transport via phosphate antiport, periplasmatic
   D-Mannose 6-phosphate [periplasm] + 2 phosphate [cytosol] => D-Mannose 6-phosphate [cytosol] + 2 phosphate [periplasm]

46. putrescine transport in via proton symport, periplasmatic
   H+ [periplasm] + Putrescine [periplasm] => H+ [cytosol] + Putrescine [cytosol]

47. cytidine transport in via proton symport, periplasmatic
   Cytidine [periplasm] + H+ [periplasm] => Cytidine [cytosol] + H+ [cytosol]

48. D-alanine transport in via proton symport (periplasm)
   D-alanine [periplasm] + H+ [periplasm] => D-alanine [cytosol] + H+ [cytosol]

49. D-glucose transport in via proton symport, periplasmatic
   D-glucose [periplasm] + H+ [periplasm] => D-glucose [cytosol] + H+ [cytosol]

50. uridine transport in via proton symport, periplasmatic
   H+ [periplasm] + Uridine [periplasm] => H+ [cytosol] + Uridine [cytosol]

51. hypoxanthine transport in via proton symport, periplasmatic
   H+ [periplasm] + Hypoxanthine [periplasm] => H+ [cytosol] + Hypoxanthine [cytosol]

52. guanosine transport in via proton symport, periplasmatic
   Guanosine [periplasm] + H+ [periplasm] => Guanosine [cytosol] + H+ [cytosol]

53. 1,2 diacylglycerol transport (extracellular to cytoplasm, n-C18:0), periplasmatic
   1,2-Diacyl-sn-glycerol (dioctadecanoyl, n-C18:0) [periplasm] => 1,2-Diacyl-sn-glycerol (dioctadecanoyl, n-C18:0) [cytosol]

54. spermidine transport out via proton antiport, periplasmatic
   H+ [periplasm] + Spermidine [cytosol] => H+ [cytosol] + Spermidine [periplasm]

55. glycine transport in via proton symport, periplasmatic
   Glycine [periplasm] + H+ [periplasm] => Glycine [cytosol] + H+ [cytosol]

56. L-lysine transport out via proton antiport (cytoplasm to extracellular), periplasmatic
   H+ [periplasm] + L-lysine [cytosol] => H+ [cytosol] + L-lysine [periplasm]

57. L-lysine transport via ABC system, periplasmatic, EC 3.6.3.21
   ATP [cytosol] + H2O [cytosol] + L-lysine [periplasm] => ADP [cytosol] + H+ [cytosol] + L-lysine [cytosol] + phosphate [cytosol]

Genes: Bacillus_subtilis_B_1__.RAST.CDS.333, Bacillus_subtilis_B_1__.RAST.CDS.345, Bacillus_subtilis_B_1__.RAST.CDS.359, Bacillus_subtilis_B_1__.RAST.CDS.346, Bacillus_subtilis_B_1__.RAST.CDS.334, Bacillus_subtilis_B_1__.RAST.CDS.335, Bacillus_subtilis_B_1__.RAST.CDS.344